One subsystem of 1382926.3 (emmamglass/PATHGENN), a genome-scale metabolic model of Helicobacter pylori oki828: 3 reactions and 1 gene.
The model file names no subsystems; reactions are grouped by the subsystem or pathway that their identifiers have in BiGG, VMH, KEGG or MetaCyc, so a group may be only a fragment of its pathway.

1. (-)-Limonene,NADPH:oxygen oxidoreductase (6-hydroxylating), EC 1.14.13.48
   Limonene + NADPH + O2 + H+ -> (-)-trans-Carveol + H2O + NADP  (cytosol)
   Genes: ag:AAC25032

2. Carveol Dehydrogenase, EC 1.1.1.243
   NADP + (-)-trans-Carveol <-> Carvol + NADPH + H+  (cytosol)
   Genes: ag:AAC25032

3. (-)-Limonene,NADPH:oxygen oxidoreductase (7-hydroxylating), EC 1.14.13.49
   NADPH + O2 + H+ + Limonene -> Perillyl alcohol + H2O + NADP  (cytosol)
   Genes: ag:AAC25032

Subsystem: Monoterpenoid biosynthesis